One subsystem of Lactobacillus gasseri SJ-9E-US (Tjmoutinho/Lactobacillus), a genome-scale metabolic model of Lactobacillus gasseri: 3 reactions and 2 genes.
The model file names no subsystems; reactions are grouped by the subsystem or pathway that their identifiers have in BiGG, VMH, KEGG or MetaCyc, so a group may be only a fragment of its pathway.

1. ATP:riboflavin 5'-phosphotransferase, EC 2.7.1.26
   ATP + Riboflavin ⇌ ADP + FMN + H+  (cytosol)
   Genes: 575603_._3_._peg_._237 and 575603_._3_._peg_._237

2. ATP:FMN adenylyltransferase, EC 2.7.7.2
   ATP + FMN → PPi + FAD  (cytosol)
   Genes: 575603_._3_._peg_._237 and 575603_._3_._peg_._237

3. 5-amino-6-(D-ribitylamino)uracil butanedionetransferase, EC 2.5.1.78
   4--1-D-Ribitylamino-5-aminouracil + 3-4-dihydroxy-2-butanone4-phosphate ⇌ 2 H2O + Phosphate + H+ + 6-7-Dimethyl-8--1-D-ribityllumazine  (cytosol)
   Genes: 575603_._3_._peg_._391

Genes: 575603_._3_._peg_._237, 575603_._3_._peg_._391

Subsystem: Riboflavin metabolism